One subsystem of Path2Models BMID000000141062, a genome-scale metabolic model of Klebsiella pneumoniae subsp. pneumoniae (strain HS11286): 79 reactions and 66 genes.
The model assigns no subsystems; reactions are grouped by the KEGG pathway of their KEGG reaction, so a group may be only a fragment of its pathway. Arrows are two-way because the pipeline did not curate directions.

1. ATP:UMP phosphotransferase, EC 2.7.4.14, 2.7.4.22, 2.7.4.25, 2.7.4.4
   UDP + ADP <-> ATP + UMP(2-)  (intracellular)
   Genes: KPHS_09180 or KPHS_18170

2. UMP:diphosphate phospho-alpha-D-ribosyltransferase, EC 2.4.2.9
   uracil + 5-phosphoribosyl diphosphate <-> diphosphate(3-) + UMP(2-)  (intracellular)
   Genes: KPHS_38940

3. Orotidine-5'-phosphate:diphosphate phospho-alpha-D-ribosyl-transferase, EC 2.4.2.10
   orotate + 5-phosphoribosyl diphosphate <-> diphosphate(3-) + orotidine 5'-phosphate(3-)  (intracellular)
   Genes: KPHS_51450

4. orotidine-5'-phosphate carboxy-lyase (UMP-forming), EC 4.1.1.23
   H(+) + orotidine 5'-phosphate(3-) <-> CO(2) + UMP(2-)  (intracellular)
   Genes: KPHS_21850

5. ATP:uridine 5'-phosphotransferase, EC 2.7.1.48
   H(+) + ADP + UMP(2-) <-> uridine + ATP  (intracellular)
   Genes: KPHS_35780

6. UTP:uridine 5'-phosphotransferase, EC 2.7.1.48
   2 H(+) + UDP + UMP(2-) <-> UTP (3-) + uridine  (intracellular)
   Genes: KPHS_35780

7. GTP:uridine 5'-phosphotransferase, EC 2.7.1.48
   H(+) + uridine + GTP <-> H(+) + GDP(2-) + UMP(2-)  (intracellular)
   Genes: KPHS_35780

8. GTP:cytidine 5'-phosphotransferase, EC 2.7.1.-, 2.7.1.48
   H(+) + cytidine + GTP <-> H(+) + GDP(2-) + CMP  (intracellular)
   Genes: KPHS_35780

9. ITP:uridine 5'-phosphotransferase, EC 2.7.1.48
   2 H(+) + UMP(2-) + IDP <-> uridine + ITP(3-)  (intracellular)
   Genes: KPHS_35780

10. ITP:cytidine 5'-phosphotransferase, EC 2.7.1.48
   2 H(+) + CMP + IDP <-> cytidine + ITP(3-)  (intracellular)
   Genes: KPHS_35780

11. ATP:cytidine 5'-phosphotransferase, EC 2.7.1.-, 2.7.1.48, 2.7.1.76
   H(+) + CMP + ADP <-> ATP + cytidine  (intracellular)
   Genes: KPHS_35780

12. UTP:cytidine 5'-phosphotransferase, EC 2.7.1.48
   2 H(+) + UDP + CMP <-> UTP (3-) + cytidine  (intracellular)
   Genes: KPHS_35780

13. dATP:cytidine 5'-phosphotransferase, EC 2.7.1.48
   H(+) + CMP + dADP <-> dATP + cytidine  (intracellular)
   Genes: KPHS_35780

14. dGTP:cytidine 5'-phosphotransferase, EC 2.7.1.48
   2 H(+) + CMP + dGDP <-> cytidine + dGTP(3-)  (intracellular)
   Genes: KPHS_35780

15. dTTP:cytidine 5'-phosphotransferase, EC 2.7.1.48
   2 H(+) + dTDP + CMP <-> cytidine + dTTP(3-)  (intracellular)
   Genes: KPHS_35780

16. dCTP:cytidine 5'-phosphotransferase, EC 2.7.1.48
   2 H(+) + CMP + dCDP <-> cytidine + dCTP(3-)  (intracellular)
   Genes: KPHS_35780

17. dUTP:cytidine 5'-phosphotransferase, EC 2.7.1.48
   2 H(+) + CMP + dUDP <-> cytidine + dUTP(3-)  (intracellular)
   Genes: KPHS_35780

18. Cytidine-5'-monophosphate phosphohydrolase, EC 3.1.3.1, 3.1.3.2, 3.1.3.5
   H2O + CMP <-> cytidine + phosphate  (intracellular)
   Genes: KPHS_06830 or KPHS_12090 or KPHS_37490 or KPHS_41810

19. Cytidine aminohydrolase, EC 3.5.4.5
   H(+) + H2O + cytidine <-> NH4(+) + uridine  (intracellular)
   Genes: KPHS_36470

20. CTP aminohydrolase, EC 3.5.4.13
   H(+) + H2O + CTP(3-) <-> UTP (3-) + NH4(+)  (intracellular)
   Genes: KPHS_35770

21. UTP:ammonia ligase (ADP-forming), EC 6.3.4.2
   2 H(+) + CTP(3-) + ADP + phosphate <-> UTP (3-) + NH4(+) + ATP  (intracellular)
   Genes: KPHS_42010

22. Cytosine aminohydrolase, EC 3.5.4.1
   H(+) + H2O + cytosine <-> NH4(+) + uracil  (intracellular)
   Genes: KPHS_14690 or KPHS_30190 or KPHS_49020

23. dCTP aminohydrolase, EC 3.5.4.13, 3.5.4.14
   H(+) + H2O + dCTP(3-) <-> NH4(+) + dUTP(3-)  (intracellular)
   Genes: KPHS_35770

24. dUTP:uridine 5'-phosphotransferase, EC 2.7.1.48
   2 H(+) + dUDP + UMP(2-) <-> uridine + dUTP(3-)  (intracellular)
   Genes: KPHS_35780

25. 2'-Deoxyuridine 5'-triphosphate:oxydized-thioredoxin 2'-oxidoreductase, EC 1.17.4.2
   thioredoxin disulfide + H2O + dUTP(3-) <-> UTP (3-) + thioredoxin  (intracellular)
   Genes: KPHS_04910

26. 2'-Deoxyuridine 5'-diphosphate:oxidized-thioredoxin 2'-oxidoreductase, EC 1.17.4.1
   thioredoxin + UDP <-> thioredoxin disulfide + H2O + dUDP  (intracellular)
   Genes: KPHS_37080 or KPHS_37090 or KPHS_40790 or KPHS_40800 or KPHS_p101290 or KPHS_p101300

27. ATP:dUDP phosphotransferase, EC 2.7.4.6
   H(+) + ATP + dUDP <-> dUTP(3-) + ADP  (intracellular)
   Genes: KPHS_39200

28. dUTP nucleotidohydrolase, EC 3.6.1.19, 3.6.1.23
   H2O + dUTP(3-) <-> H(+) + diphosphate(3-) + dUMP  (intracellular)
   Genes: KPHS_51430 or KPHS_44580

29. ATP:dUMP phosphotransferase, EC 2.7.4.14, 2.7.4.22, 2.7.4.25, 2.7.4.4, 2.7.4.9, 2.7.4.-
   dUDP + ADP <-> dUMP + ATP  (intracellular)
   Genes: KPHS_19750

30. ATP:deoxyuridine 5'-phosphotransferase, EC 2.7.1.21, 2.7.1.76
   H(+) + dUMP + ADP <-> ATP + 2'-deoxyuridine  (intracellular)
   Genes: KPHS_31960

31. Deoxycytidine aminohydrolase, EC 3.5.4.14, 3.5.4.5
   H(+) + H2O + 2'-deoxycytidine <-> NH4(+) + 2'-deoxyuridine  (intracellular)
   Genes: KPHS_36470

32. deoxyuridine:orthophosphate 2-deoxy-D-ribosyltransferase, EC 2.4.2.1, 2.4.2.2, 2.4.2.23, 2.4.2.4
   2'-deoxyuridine + phosphate <-> uracil + 2-deoxy-alpha-D-ribose 1-phosphate(2-)  (intracellular)
   Genes: KPHS_06930 or KPHS_06910

33. thymidine:phosphate deoxy-alpha-D-ribosyltransferase, EC 2.4.2.2, 2.4.2.4
   thymidine + phosphate <-> thymine + 2-deoxy-alpha-D-ribose 1-phosphate(2-)  (intracellular)
   Genes: KPHS_06910

34. 5-Methylcytosine aminohydrolase, EC 3.5.4.1
   H(+) + H2O + 5-methylcytosine <-> NH4(+) + thymine  (intracellular)
   Genes: KPHS_14690 or KPHS_30190 or KPHS_49020

35. R09983, EC 3.5.1.-
   H(+) + H2O + (Z)-3-aminoacrylate <-> NH4(+) + 3-oxopropanoate  (intracellular)
   Genes: KPHS_19100

36. 3-hydroxypropionate:NADP+ oxidoreductase, EC 1.1.1.-, 1.1.1.298
   H(+) + 3-oxopropanoate + NADPH <-> NADP(+) + 3-hydroxypropanoate  (intracellular)
   Genes: KPHS_25020 or KPHS_19090

37. NADPH:oxidized-thioredoxin oxidoreductase, EC 1.6.4.5, 1.8.1.9
   H(+) + thioredoxin disulfide + NADPH <-> thioredoxin + NADP(+)  (intracellular)
   Genes: KPHS_17980

38. 2'-Deoxyuridine 5'-triphosphate:oxydized-thioredoxin 2'-oxidoreductase, EC 1.17.4.2
   thioredoxin + CTP(3-) <-> thioredoxin disulfide + H2O + dCTP(3-)  (intracellular)
   Genes: KPHS_04910

39. dCTP:uridine 5'-phosphotransferase, EC 2.7.1.48
   2 H(+) + dCDP + UMP(2-) <-> uridine + dCTP(3-)  (intracellular)
   Genes: KPHS_35780

40. ATP:dCDP phosphotransferase, EC 2.7.4.6
   H(+) + ATP + dCDP <-> dCTP(3-) + ADP  (intracellular)
   Genes: KPHS_39200

41. Deoxycytidine triphosphate:DNA deoxynucleotidyltransferase (DNA-directed), EC 2.7.7.7
   diphosphate(3-) + DNA <-> dCTP(3-) + DNA  (intracellular)
   Genes: KPHS_00210 or KPHS_05170 or KPHS_06810 or KPHS_09310 or KPHS_09570 or KPHS_11970 or KPHS_15110 or KPHS_19760 or KPHS_33760 or KPHS_52770 or KPHS_p100140 or KPHS_p201400

42. deoxythymidine triphosphate:DNA deoxynucleotidyltransferase (DNA-directed), EC 2.7.7.7
   diphosphate(3-) + DNA <-> dTTP(3-) + DNA  (intracellular)
   Genes: KPHS_00210 or KPHS_05170 or KPHS_06810 or KPHS_09310 or KPHS_09570 or KPHS_11970 or KPHS_15110 or KPHS_19760 or KPHS_33760 or KPHS_52770 or KPHS_p100140 or KPHS_p201400

43. dTTP:uridine 5'-phosphotransferase, EC 2.7.1.48
   2 H(+) + dTDP + UMP(2-) <-> uridine + dTTP(3-)  (intracellular)
   Genes: KPHS_35780

44. ATP:dTDP phosphotransferase, EC 2.7.4.6
   H(+) + dTDP + ATP <-> dTTP(3-) + ADP  (intracellular)
   Genes: KPHS_39200

45. dATP:uridine 5'-phosphotransferase, EC 2.7.1.48
   H(+) + dADP + UMP(2-) <-> dATP + uridine  (intracellular)
   Genes: KPHS_35780

46. dGTP:uridine 5'-phosphotransferase, EC 2.7.1.48
   2 H(+) + dGDP + UMP(2-) <-> uridine + dGTP(3-)  (intracellular)
   Genes: KPHS_35780

47. Uridine 5'-monophosphate phosphohydrolase, EC 3.1.3.1, 3.1.3.2, 3.1.3.25, 3.1.3.31, 3.1.3.5, 3.1.4.16
   H2O + UMP(2-) <-> uridine + phosphate  (intracellular)
   Genes: KPHS_06830 or KPHS_12090 or KPHS_37490 or KPHS_41810

48. Uridine:phosphate alpha-D-ribosyltransferase, EC 2.4.2.2, 2.4.2.3
   uridine + phosphate <-> uracil + alpha-D-ribose 1-phosphate(2-)  (intracellular)
   Genes: KPHS_01720

49. uracil,FMNH2:oxygen oxidoreductase (uracil hydroxylating, ring-opening), EC 1.14.99.46
   H(+) + (Z)-3-ureidoacrylate peracid + flavin mononucleotide <-> uracil + FMNH2 + dioxygen  (intracellular)
   Genes: KPHS_19080 or KPHS_19140

50. 2'-Deoxycytidine diphosphate:oxidized-thioredoxin 2'-oxidoreductase, EC 1.17.4.1
   thioredoxin + CDP <-> thioredoxin disulfide + H2O + dCDP  (intracellular)
   Genes: KPHS_37080 or KPHS_37090 or KPHS_40790 or KPHS_40800 or KPHS_p101290 or KPHS_p101300

51. ATP:dCMP phosphotransferase, EC 2.7.4.14, 2.7.4.25, 2.7.4.-
   dCDP + ADP <-> dCMP(2-) + ATP  (intracellular)
   Genes: KPHS_18170

52. 2'-Deoxycytidine 5'-monophosphate phosphohydrolase, EC 3.1.3.-, 3.1.3.5
   H2O + dCMP(2-) <-> 2'-deoxycytidine + phosphate  (intracellular)
   Genes: KPHS_06830 or KPHS_12090 or KPHS_37490 or KPHS_41810

53. dCDP nucleotidohydrolase, EC 3.6.1.12, 3.6.1.15, 3.6.1.19, 3.6.1.6, 3.6.1.9
   H2O + dCDP <-> H(+) + dCMP(2-) + phosphate  (intracellular)
   Genes: KPHS_18170

54. 5,10-Methylenetetrahydrofolate:dUMP C-methyltransferase, EC 2.1.1.45
   (6R)-5,10-methylenetetrahydrofolate + dUMP <-> dTMP + dihydrofolate(2-)  (intracellular)
   Genes: KPHS_42990

55. ATP:dTMP phosphotransferase, EC 2.7.4.12, 2.7.4.9
   dTDP + ADP <-> dTMP + ATP  (intracellular)
   Genes: KPHS_19750

56. Thymidylate 5'-phosphohydrolase, EC 3.1.3.35, 3.1.3.5
   H2O + dTMP <-> thymidine + phosphate  (intracellular)
   Genes: KPHS_06830 or KPHS_12090 or KPHS_37490 or KPHS_41810

57. ATP:thymidine 5'-phosphotransferase, EC 2.7.1.21
   H(+) + dTMP + ADP <-> ATP + thymidine  (intracellular)
   Genes: KPHS_31960

58. UTP:RNA uridylyltransferase, EC 2.7.7.48, 2.7.7.52, 2.7.7.6
   diphosphate(3-) + A 3'-phosphopolynucleotide <-> UTP (3-) + A 3'-phosphopolynucleotide  (intracellular)
   Genes: KPHS_02010 or KPHS_02020 or KPHS_48440 or KPHS_51630

59. polyribonucleotide:phosphate uridylyltransferase, EC 2.7.7.8
   UDP + A 3'-phosphopolynucleotide <-> A 3'-phosphopolynucleotide + phosphate  (intracellular)
   Genes: KPHS_47090

60. CTP:RNA cytidylyltransferase (DNA-directed), EC 2.7.7.48, 2.7.7.6
   A 3'-phosphopolynucleotide + CTP(3-) <-> diphosphate(3-) + A 3'-phosphopolynucleotide  (intracellular)
   Genes: KPHS_02010 or KPHS_02020 or KPHS_48440 or KPHS_51630

61. polyribonucleotide:phosphate cytidylyltransferase, EC 2.7.7.8
   CDP + A 3'-phosphopolynucleotide <-> A 3'-phosphopolynucleotide + phosphate  (intracellular)
   Genes: KPHS_47090

62. Uridine triphosphate pyrophosphohydrolase, EC 3.1.3.31, 3.1.4.1, 3.6.1.19, 3.6.1.23, 3.6.1.8, 3.6.1.9
   H(+) + diphosphate(3-) + UMP(2-) <-> UTP (3-) + H2O  (intracellular)
   Genes: KPHS_42020 or KPHS_44580

63. ATP:UDP phosphotransferase, EC 2.7.4.6
   H(+) + UDP + ATP <-> UTP (3-) + ADP  (intracellular)
   Genes: KPHS_39200

64. UTP:L-glutamine amido-ligase (ADP-forming), EC 6.3.4.2
   2 H(+) + CTP(3-) + ADP + L-glutamate + phosphate <-> UTP (3-) + H2O + ATP + L-glutamine zwitterion  (intracellular)
   Genes: KPHS_42010

65. hydrogen-carbonate:L-glutamine amido-ligase (ADP-forming, carbamate-phosphorylating), EC 6.3.5.5
   H2O + 2 ATP + L-glutamine zwitterion + bicarbonate <-> 2 H(+) + carbamoyl phosphate(2-) + 2 ADP + L-glutamate + phosphate  (intracellular)
   Genes: KPHS_07520 or KPHS_07530

66. carbamoyl-phosphate:L-aspartate carbamoyltransferase, EC 2.1.3.2
   H(+) + N-carbamoyl-L-aspartate(2-) + phosphate <-> carbamoyl phosphate(2-) + L-aspartate(1-)  (intracellular)
   Genes: KPHS_05030 or KPHS_05040

67. CTP diphosphohydrolase (diphosphate-forming), EC 3.6.1.-, 3.6.1.19, 3.6.1.8
   H2O + CTP(3-) <-> H(+) + diphosphate(3-) + CMP  (intracellular)
   Genes: KPHS_42020

68. UDP-glucose glucophosphohydrolase, EC 3.6.1.45, 3.6.1.8, 3.6.1.9
   H2O + UDP-D-glucose(2-) <-> 2 H(+) + UMP(2-) + alpha-D-glucose 1-phosphate(2-)  (intracellular)
   Genes: KPHS_42020

69. (S)-dihydroorotate:fumarate oxidoreductase, EC 1.3.98.1
   orotate + succinate(2-) <-> (S)-dihydroorotate + fumarate(2-)  (intracellular)
   Genes: KPHS_18540

70. (S)-dihydroorotate amidohydrolase, EC 3.5.2.3
   H2O + (S)-dihydroorotate <-> H(+) + N-carbamoyl-L-aspartate(2-)  (intracellular)
   Genes: KPHS_04830 or KPHS_19520

71. (S)-dihydroorotate:quinone oxidoreductase, EC 1.3.5.2
   orotate + a quinol <-> a quinone + (S)-dihydroorotate  (intracellular)
   Genes: KPHS_18540

72. (S)-dihydroorotate:NAD+ oxidoreductase, EC 1.3.1.14, 1.3.3.2, 1.3.99.11
   H(+) + NADH(2-) + orotate <-> (S)-dihydroorotate + NAD(+)  (intracellular)
   Genes: KPHS_18540

73. ATP:CDP phosphotransferase, EC 2.7.4.3, 2.7.4.6
   H(+) + CDP + ATP <-> CTP(3-) + ADP  (intracellular)
   Genes: KPHS_39200

74. ATP:CMP phosphotransferase, EC 2.7.4.14, 2.7.4.25, 2.7.4.3
   CDP + ADP <-> ATP + CMP  (intracellular)
   Genes: KPHS_18170

75. 2',3'-Cyclic UMP 3'-nucleotidohydrolase, EC 3.1.4.16
   H2O + 2',3'-cyclic UMP <-> H(+) + 3'-UMP  (intracellular)
   Genes: KPHS_04520

76. 2',3'-Cyclic CMP 3'-nucleotidohydrolase, EC 3.1.4.16
   H2O + 2',3'-cyclic CMP <-> H(+) + 3'-CMP  (intracellular)
   Genes: KPHS_04520

77. (Z)-3-ureidoacrylate-peracid amidohydrolase, EC 3.5.1.-, 3.5.1.110
   H2O + (Z)-3-ureidoacrylate peracid <-> H(+) + (Z)-3-aminoperacrylic acid + carbamate  (intracellular)
   Genes: KPHS_19130

78. R09982
   (Z)-3-aminoperacrylic acid <-> (Z)-3-aminoacrylate  (intracellular)
   Genes: KPHS_19120

79. Ureidoacrylate amidohydrolase, EC 3.5.1.110
   H2O + (Z)-3-ureidoacrylate <-> H(+) + (Z)-3-aminoacrylate + carbamate  (intracellular)
   Genes: KPHS_19130

Genes: KPHS_37080, KPHS_37090, KPHS_40790, KPHS_40800, KPHS_p101290, KPHS_p101300, KPHS_09180, KPHS_18170, KPHS_07520, KPHS_07530, KPHS_05030, KPHS_05040, KPHS_04830, KPHS_19520, KPHS_18540, KPHS_51450, KPHS_47090, KPHS_02010, KPHS_02020, KPHS_48440, KPHS_51630, KPHS_39200, KPHS_35770, KPHS_42010, KPHS_38940, KPHS_35780, KPHS_06830, KPHS_12090, KPHS_37490, KPHS_41810, KPHS_01720, KPHS_36470, KPHS_14690, KPHS_30190, KPHS_49020, KPHS_17980, KPHS_04910, KPHS_00210, KPHS_05170, KPHS_06810, KPHS_09310, KPHS_09570, KPHS_11970, KPHS_15110, KPHS_19760, KPHS_33760, KPHS_52770, KPHS_p100140, KPHS_p201400, KPHS_51430, KPHS_44580, KPHS_19750, KPHS_31960, KPHS_06930, KPHS_06910, KPHS_42990, KPHS_21850, KPHS_42020, KPHS_04520, KPHS_19080, KPHS_19140, KPHS_19130, KPHS_25020, KPHS_19090, KPHS_19120, KPHS_19100

Subsystem: Pyrimidine metabolism